Amborella_trichopoda_SEED_model (dengxiao01/model_contorl), a genome-scale metabolic model of Amborella trichopoda: subsystems with one or two reactions
The model file names no subsystems; reactions are grouped by the subsystem or pathway that their identifiers have in BiGG, VMH, KEGG or MetaCyc, so a group may be only a fragment of its pathway.

- Pyruvate + H+ -> CO2 + Acetaldehyde in the cytosol_0. pyruvate carboxy lyase acetaldehyde forming (EC 4.1.1.1), encoded by evm_27.model.AmTr_v1.0_scaffold00007.142.
Subsystem: pyruvate fermentation to ethanol II

- 2 Acetyl-CoA <-> CoA + Acetoacetyl-CoA in the cytosol_0. Acetyl-CoA:acetyl-CoA C-acetyltransferase (EC 2.3.1.9), encoded by evm_27.model.AmTr_v1.0_scaffold00061.248 or evm_27.model.AmTr_v1.0_scaffold00039.161.
- 2 Acetyl-CoA <-> CoA + Acetoacetyl-CoA in the peroxisome_0. Acetyl-CoA:acetyl-CoA C-acetyltransferase (EC 2.3.1.9), encoded by evm_27.model.AmTr_v1.0_scaffold00061.248 or evm_27.model.AmTr_v1.0_scaffold00039.161.
Subsystem: Fatty Acid Degradation

- H2O + GTP -> Formate + H+ + 7,8-Dihydroneopterin 3'-triphosphate in the cytosol_0. GTP 7,8-8,9-dihydrolase (EC 3.5.4.16), encoded by evm_27.model.AmTr_v1.0_scaffold00013.248.
Subsystem: superpathway of chorismate metabolism

- S-Adenosyl-L-methionine + L-Methionine <-> S-Adenosyl-homocysteine + S-Methyl-L-methionine in the cytosol_0. S-Adenosyl-L-methionine:L-methionine S-methyltransferase (EC 2.1.1.12), encoded by evm_27.model.AmTr_v1.0_scaffold00099.136.
Subsystem: S-methyl-L-methionine cycle

- NAD + Glycerol-3-phosphate <-> NADH + H+ + Glycerone-phosphate in the cytosol_0. sn-Glycerol-3-phosphate:NAD+ 2-oxidoreductase (EC 1.1.1.8, 1.1.1.94), encoded by evm_27.model.AmTr_v1.0_scaffold00049.111 or evm_27.model.AmTr_v1.0_scaffold00077.82 or evm_27.model.AmTr_v1.0_scaffold00053.136.
- NAD + Glycerol-3-phosphate <-> NADH + H+ + Glycerone-phosphate in the stroma_0. sn-Glycerol-3-phosphate:NAD+ 2-oxidoreductase (EC 1.1.1.8, 1.1.1.94), encoded by evm_27.model.AmTr_v1.0_scaffold00049.111 or evm_27.model.AmTr_v1.0_scaffold00077.82 or evm_27.model.AmTr_v1.0_scaffold00053.136.
Subsystem: Glycerophospholipid metabolism

- H2O + Palmitoyl-CoA -> CoA + H+ + Palmitate in the peroxisome_0. Palmitoyl-CoA hydrolase (EC 3.1.2.2, 3.1.2.22), encoded by evm_27.model.AmTr_v1.0_scaffold00009.243.
Subsystem: Fatty acid elongation

- H+ + UDPglucuronate -> CO2 + UDP-apiose in the cytosol_0. UDP D glucuronate carboxy lyase UDP D apiose forming (EC 4.1.1.-), encoded by evm_27.model.AmTr_v1.0_scaffold00040.298.
- PPi + UDPgalacturonate <-> UTP + D-Galacturonate 1-phosphate in the cytosol_0. UTP:1-Phospho-alpha-D-galacturonate uridylyltransferase (EC 2.7.7.-), encoded by evm_27.model.AmTr_v1.0_scaffold00032.274 or evm_27.model.AmTr_v1.0_scaffold00202.7.
Subsystem: Amino sugar and nucleotide sugar metabolism

- UDP-glucose + H+ + Niacin <-> UDP + N-Glucosylnicotinate in the cytosol_0. UDPglucose:nicotinate N-glucosyltransferase (EC 2.4.1.196), encoded by unknown gene.
Subsystem: N-glucosylnicotinate metabolism

- H2O + Acetyl-CoA + Acetoacetyl-CoA -> CoA + H+ + HMG-CoA in the cytosol_0. acetyl CoA acetoacetyl CoA C acetyltransferase thioester hydrolysing carboxymethyl forming (EC 2.3.3.10, 4.1.3.5), encoded by evm_27.model.AmTr_v1.0_scaffold00069.144.
Subsystem: Synthesis and degradation of ketone bodies

- O2 + L-Dopa -> H+ + 4-(L-Alanin-3-yl)-2-hydroxy-cis,cis-muconate 6-semialdehyde in the cytosol_0. 3 4 Dihydroxy L phenylalanine oxygen 4 5 oxidoreductase recyclizing (EC 1.13.11.-, 1.13.11.29), encoded by evm_27.model.AmTr_v1.0_scaffold00071.156.
Subsystem: Tyrosine metabolism

- Pyruvate + L-Aspartate4-semialdehyde -> 2 H2O + H+ + Dihydrodipicolinate in the stroma_0. L Aspartate 4 semialdehyde hydro lyase adding pyruvate and cyclizing d0 (EC 4.2.1.52), encoded by evm_27.model.AmTr_v1.0_scaffold00029.446.
Subsystem: L-lysine biosynthesis I

- ATP + beta-Alanine + Pantoate -> PPi + AMP + 2 H+ + PAN in the cytosol_0. Pantoate beta alanine ligase AMP forming (EC 6.3.2.1), encoded by evm_27.model.AmTr_v1.0_scaffold00067.141.
Subsystem: beta-Alanine metabolism

- ADP [mitochondria_0] + Phosphate [mitochondria_0] + 4 H+ [mitochondria_IMMem_0] -> H2O [mitochondria_0] + ATP [mitochondria_0] + 3 H+ [mitochondria_0]. F1 ATPase j0 (EC 3.6.3.14, 7.1.2.2), encoded by evm_27.model.AmTr_v1.0_scaffold02513.1 or evm_27.model.AmTr_v1.0_scaffold00006.17 or evm_27.model.AmTr_v1.0_scaffold00099.24 or evm_27.model.AmTr_v1.0_scaffold00019.173 or evm_27.model.AmTr_v1.0_scaffold00058.2.
Subsystem: ATP biosynthesis

- S-Dihydroorotate + Ubiquinone-8 -> Orotate + Ubiquinol-8 in the mitochondria_0. S dihydroorotate quinone oxidoreductase m0 (EC 1.3.3.1, 1.3.5.2), encoded by evm_27.model.AmTr_v1.0_scaffold00029.19.
Subsystem: superpathway of histidine, purine, and pyrimidine biosynthesis

- H2O + Lauroyl-CoA -> CoA + H+ + ddca in the peroxisome_0. lauroyl CoA hydrolase x0 (EC 3.1.2.2), encoded by evm_27.model.AmTr_v1.0_scaffold00009.243.
Subsystem: sporopollenin precursors biosynthesis

- H2O + strcoa -> CoA + H+ + ocdca in the peroxisome_0. Stearoyl CoA hydrolase x0 (EC 3.1.2.2), encoded by evm_27.model.AmTr_v1.0_scaffold00009.243.
Subsystem: Biosynthesis of unsaturated fatty acids

- Glycerol-3-phosphate + Ubiquinone-8 -> Glycerone-phosphate + Ubiquinol-8 in the mitochondria_0. sn glycerol 3 phosphate ubiquinone 8 oxidoreductase m0 (EC 1.1.5.3, 1.1.99.5), encoded by evm_27.model.AmTr_v1.0_scaffold00161.5 or evm_27.model.AmTr_v1.0_scaffold00009.398.
Subsystem: glycerol-3-phosphate to cytochrome bo oxidase electron transfer

- Homocysteine + S-Methyl-L-methionine -> 2 L-Methionine + H+ in the cytosol_0. S methylmethionine homocysteine transmethylase (EC 2.1.1.10), encoded by evm_27.model.AmTr_v1.0_scaffold00002.644 or evm_27.model.AmTr_v1.0_scaffold00156.44.
Subsystem: L-methionine salvage from L-homocysteine

- Succinate + Ubiquinone-8 -> Fumarate + Ubiquinol-8 in the mitochondria_0. fumarate reductase complex ie FRD involved in anaerobic respiration repressed in aerobic respiration m0 (EC 1.3.5.1, 1.3.99.1), encoded by evm_27.model.AmTr_v1.0_scaffold00059.34 or (evm_27.model.AmTr_v1.0_scaffold00010.144 or evm_27.model.AmTr_v1.0_scaffold00049.183) or evm_27.model.AmTr_v1.0_scaffold00049.188 or evm_27.model.AmTr_v1.0_scaffold00071.214 or evm_27.model.AmTr_v1.0_scaffold00088.103.
Subsystem: aerobic respiration I (cytochrome c)

- ATP + alpha-D-Galactose -> ADP + H+ + D-Galactose 1-phosphate in the mitochondria_0. ATP:D-galactose 1-phosphotransferase (EC 2.7.1.6), encoded by evm_27.model.AmTr_v1.0_scaffold00053.120 or evm_27.model.AmTr_v1.0_scaffold00056.128.
- UDP-galactose -> UDP-glucose in the cytosol_0. Galactowaldenase (EC 5.1.3.2), encoded by evm_27.model.AmTr_v1.0_scaffold00024.78 or evm_27.model.AmTr_v1.0_scaffold00024.79 or evm_27.model.AmTr_v1.0_scaffold00069.49.
Subsystem: Galactose metabolism

- O2 + L-Inositol -> H2O + H+ + beta-D-Glucuronic acid in the cytosol_0. myo Inositol oxygen oxidoreductase (EC 1.13.99.1), encoded by evm_27.model.AmTr_v1.0_scaffold00056.201 or evm_27.model.AmTr_v1.0_scaffold00056.199.
- O2 + L-Inositol -> H2O + H+ + beta-D-Glucuronic acid in the nucleus_0. myo Inositol oxygen oxidoreductase n0 (EC 1.13.99.1), encoded by evm_27.model.AmTr_v1.0_scaffold00056.201 or evm_27.model.AmTr_v1.0_scaffold00056.199.
Subsystem: Ascorbate and aldarate metabolism

- PPi + 6-O-phosphonato-beta-D-fructofuranose <-> Phosphate + H+ + 1,6-di-O-phosphonato-beta-D-fructofuranose in the cytosol_0. diphosphate beta D fructose 6 phosphate 1 phosphotransferase (EC 2.7.1.90), encoded by evm_27.model.AmTr_v1.0_scaffold00136.32 or evm_27.model.AmTr_v1.0_scaffold00111.132 or evm_27.model.AmTr_v1.0_scaffold00022.114.
- PPi + 6-O-phosphonato-beta-D-fructofuranose <-> Phosphate + H+ + 1,6-di-O-phosphonato-beta-D-fructofuranose in the stroma_0. diphosphate beta D fructose 6 phosphate 1 phosphotransferase d0 (EC 2.7.1.90), encoded by evm_27.model.AmTr_v1.0_scaffold00136.32 or evm_27.model.AmTr_v1.0_scaffold00111.132 or evm_27.model.AmTr_v1.0_scaffold00022.114.
Subsystem: Fructose and mannose metabolism

- 2 S-Adenosyl-L-methionine + L-Cysteine + Dethiobiotin -> L-Alanine + 2 L-Methionine + BIOT + 2 5'-Deoxyadenosine in the cytosol_0. biotin synthase (EC 2.8.1.6), encoded by evm_27.model.AmTr_v1.0_scaffold00078.141.
- 2 S-Adenosyl-L-methionine + L-Cysteine + Dethiobiotin -> L-Alanine + 2 L-Methionine + BIOT + 2 5'-Deoxyadenosine in the mitochondria_0. biotin synthase m0 (EC 2.8.1.6), encoded by evm_27.model.AmTr_v1.0_scaffold00109.115 or (evm_27.model.AmTr_v1.0_scaffold00058.14 or evm_27.model.AmTr_v1.0_scaffold00021.157 or evm_27.model.AmTr_v1.0_scaffold00021.155) or evm_27.model.AmTr_v1.0_scaffold00066.35 or evm_27.model.AmTr_v1.0_scaffold00078.141.
Subsystem: biotin biosynthesis I

- NAD + CoA + 2-Oxoglutarate <-> NADH + CO2 + Succinyl-CoA in the mitochondria_0. 2-Oxoglutarate dehydrogenase complex (EC 1.2.1.M9, 1.2.4.2, 1.8.1.4), encoded by (evm_27.model.AmTr_v1.0_scaffold00014.114 or evm_27.model.AmTr_v1.0_scaffold00064.49) or evm_27.model.AmTr_v1.0_scaffold00165.2 or evm_27.model.AmTr_v1.0_scaffold00168.19.
Subsystem: superpathway of cytosolic glycolysis (plants), pyruvate dehydrogenase and TCA cycle

- ADP + 2 H+ + Red-Thioredoxin -> H2O + dADP + Ox-Thioredoxin in the cytosol_0. ADPREDUCT-RXN (EC 1.17.4.1), encoded by evm_27.model.AmTr_v1.0_scaffold00017.188 or (evm_27.model.AmTr_v1.0_scaffold00025.95 or evm_27.model.AmTr_v1.0_scaffold00013.103).
- GDP + 2 H+ + Red-Thioredoxin -> H2O + dGDP + Ox-Thioredoxin in the cytosol_0. GDPREDUCT-RXN (EC 1.17.4.1), encoded by evm_27.model.AmTr_v1.0_scaffold00017.188 or (evm_27.model.AmTr_v1.0_scaffold00025.95 or evm_27.model.AmTr_v1.0_scaffold00013.103).
Subsystem: superpathway of purine nucleotides de novo biosynthesis II

- 2 H+ + CDP + Red-Thioredoxin -> H2O + dCDP + Ox-Thioredoxin in the cytosol_0. CDPREDUCT-RXN (EC 1.17.4.1), encoded by evm_27.model.AmTr_v1.0_scaffold00017.188 or (evm_27.model.AmTr_v1.0_scaffold00025.95 or evm_27.model.AmTr_v1.0_scaffold00013.103).
- UDP + 2 H+ + Red-Thioredoxin -> H2O + dUDP + Ox-Thioredoxin in the cytosol_0. UDPREDUCT-RXN (EC 1.17.4.1), encoded by evm_27.model.AmTr_v1.0_scaffold00017.188 or (evm_27.model.AmTr_v1.0_scaffold00025.95 or evm_27.model.AmTr_v1.0_scaffold00013.103).
Subsystem: pyrimidine deoxyribonucleotides de novo biosynthesis III

- L-Cysteine + O-Phospho-L-homoserine <-> Phosphate + (2R)-2-azaniumyl-4-{[(2R)-2-azaniumyl-2-carboxylatoethyl]sulfanyl}butanoate in the cytosol_0. CYSPH-RXN (EC 2.5.1.-), encoded by evm_27.model.AmTr_v1.0_scaffold00062.41.
- L-Cysteine + O-Phospho-L-homoserine <-> Phosphate + (2R)-2-azaniumyl-4-{[(2R)-2-azaniumyl-2-carboxylatoethyl]sulfanyl}butanoate in the stroma_0. CYSPH-RXN (EC 2.5.1.-), encoded by evm_27.model.AmTr_v1.0_scaffold00062.41.
Subsystem: L-methionine biosynthesis II (plants)

- 8 H+ + Nitrite + 6 Reduced-ferredoxins -> 2 H2O + NH3 + 6 Oxidized-ferredoxins in the stroma_0. ferredoxin nitrite reductase d0 (EC 1.7.7.1), encoded by evm_27.model.AmTr_v1.0_scaffold00132.24.
Subsystem: nitrate reduction II (assimilatory)

- 2 L-Glutamate + 2 Oxidized-ferredoxins <-> 2-Oxoglutarate + L-Glutamine + 2 H+ + 2 Reduced-ferredoxins in the stroma_0. ferredoxin dependent glutamate synthase d0 (EC 1.4.7.1), encoded by evm_27.model.AmTr_v1.0_scaffold00063.73.
- 2 L-Glutamate + 2 Oxidized-ferredoxins <-> 2-Oxoglutarate + L-Glutamine + 2 H+ + 2 Reduced-ferredoxins in the mitochondria_0. ferredoxin dependent glutamate synthase m0 (EC 1.4.7.1), encoded by evm_27.model.AmTr_v1.0_scaffold00063.73.
Subsystem: superpathway of ammonia assimilation (plants)

- ATP + MANNOSE -> ADP + H+ + D-mannose-6-phosphate in the mitochondria_0. mannokinase_m0 (EC 2.7.1.7), encoded by evm_27.model.AmTr_v1.0_scaffold00053.120 or evm_27.model.AmTr_v1.0_scaffold00056.128.
Subsystem: mannitol degradation II

- Phosphate + Oxaloacetate <-> Phosphoenolpyruvate + H2CO3 in the cytosol_0. phosphate oxaloacetate carboxy lyase phosphorylating (EC 4.1.1.31), encoded by evm_27.model.AmTr_v1.0_scaffold00024.351 or evm_27.model.AmTr_v1.0_scaffold00021.28.
Subsystem: mixed acid fermentation

- L-Glutamine + ribose-5-phosphate + Glyceraldehyde3-phosphate -> 3 H2O + Phosphate + Pyridoxal phosphate + L-Glutamate + H+ in the cytosol_0. pyridoxal 5 phosphate synthase glutamine hydrolyzing (EC 4.3.3.6), encoded by evm_27.model.AmTr_v1.0_scaffold00175.13 or evm_27.model.AmTr_v1.0_scaffold00149.5.
- L-Glutamine + ribose-5-phosphate + Glyceraldehyde3-phosphate -> 3 H2O + Phosphate + Pyridoxal phosphate + L-Glutamate + H+ in the nucleus_0. pyridoxal 5 phosphate synthase glutamine hydrolyzing n0 (EC 4.3.3.6), encoded by evm_27.model.AmTr_v1.0_scaffold00175.13 or evm_27.model.AmTr_v1.0_scaffold00149.5.
Subsystem: pyridoxal 5'-phosphate biosynthesis II

- S-Adenosyl-L-methionine + 2-Methyl-6-solanyl-1,4-benzoquinol -> S-Adenosyl-homocysteine + H+ + Plastoquinol-9 in the stroma_0. RXN-2762 (EC 2.1.1.-), encoded by evm_27.model.AmTr_v1.0_scaffold00002.559.
Subsystem: plastoquinol-9 biosynthesis I

- UTP + beta-L-Arabinose 1-phosphate <-> PPi + UDP-L-ARABINOSE in the cytosol_0. RXN-7401 (EC 2.7.7.37), encoded by evm_27.model.AmTr_v1.0_scaffold00032.274 or evm_27.model.AmTr_v1.0_scaffold00202.7.
Subsystem: UDP-beta-L-arabinose biosynthesis II (from beta-L-arabinose)

- 2 H+ + 1-4-Dihydroxy-2-naphthoate + Phytyl diphosphate -> CO2 + PPi + 2-[(2E,7R,11R)-3,7,11,15-tetramethylhexadec-2-en-1-yl]naphthalene-1,4-diol in the stroma_0. RXN-7568 (EC 2.5.1.-), encoded by evm_27.model.AmTr_v1.0_scaffold00216.3 or evm_27.model.AmTr_v1.0_scaffold00038.248.
- S-Adenosyl-L-methionine + 2-[(2E,7R,11R)-3,7,11,15-tetramethylhexadec-2-en-1-yl]naphthalene-1,4-diol -> S-Adenosyl-homocysteine + 3 H+ + Phytonadiol in the stroma_0. RXN-7569 (EC 2.1.1.329), encoded by unknown gene.
Subsystem: phylloquinol biosynthesis

- NADPH + O2 + H+ + 4',5,7-trihydroxyflavan-4-one -> H2O + NADP + Eriodictyol in the cytosol_0. RXN-7652 (EC 1.14.13.21), encoded by evm_27.model.AmTr_v1.0_scaffold00024.289 or evm_27.model.AmTr_v1.0_scaffold00110.124.
Subsystem: luteolin biosynthesis

- H+ + Niacin + D-ribulose 1-phosphate <-> Phosphate + Nicotinate D-ribonucleoside in the cytosol_0. RXN-8442 (EC 2.4.2.-), encoded by evm_27.model.AmTr_v1.0_scaffold00017.172.
Subsystem: pyridine nucleotide cycling (plants)

- NADP + 16-Hydroxypalmitate <-> NADPH + H+ + 16-Oxo-palmitate in the cytosol_0. RXN-9802 (EC 1.1.1.-), encoded by evm_27.model.AmTr_v1.0_scaffold00036.19.
- H2O + NADP + 16-Oxo-palmitate <-> NADPH + 2 H+ + 1,16-hexadecanedioate in the cytosol_0. RXN-9803 (EC 1.2.1.-), encoded by unknown gene.
Subsystem: cutin biosynthesis

- 2 H+ + 2-C-methyl-D-erythritol2-4-cyclodiphosphate + 2 Reduced-ferredoxins -> H2O + 1-Hydroxy-2-methyl-2-butenyl 4-diphosphate + 2 Oxidized-ferredoxins in the stroma_0. E 4 hydroxy 3 methylbut 2 enyl diphosphate synthase d0 (EC 1.17.7.1), encoded by evm_27.model.AmTr_v1.0_scaffold00175.30.
Subsystem: methylerythritol phosphate pathway II

- NAD + Glycine + L-Cysteine -> 3 H2O + L-Alanine + Nicotinamide + 2-carboxylate-4-methyl-5-beta-(ethyl adenosine 5-diphosphate) thiazole in the stroma_0. RXNQT-4300, encoded by evm_27.model.AmTr_v1.0_scaffold00005.125 or evm_27.model.AmTr_v1.0_scaffold00005.125.
- H2O + 2-carboxylate-4-methyl-5-beta-(ethyl adenosine 5-diphosphate) thiazole -> CO2 + AMP + H+ + 4-Methyl-5--2-phosphoethyl-thiazole in the stroma_0. RXNQT-4301, encoded by evm_27.model.AmTr_v1.0_scaffold00005.125 or evm_27.model.AmTr_v1.0_scaffold00005.125.
Subsystem: thiazole biosynthesis III (eukaryotes)

- 3 H2O + H2S + 6 Oxidized-ferredoxins <-> 6 H+ + Sulfite + 6 Reduced-ferredoxins in the cytosol_0. SULFITE-REDUCTASE-FERREDOXIN-RXN (EC 1.8.7.1), encoded by evm_27.model.AmTr_v1.0_scaffold00002.562.
- 3 H2O + H2S + 6 Oxidized-ferredoxins <-> 6 H+ + Sulfite + 6 Reduced-ferredoxins in the stroma_0. SULFITE-REDUCTASE-FERREDOXIN-RXN (EC 1.8.7.1), encoded by evm_27.model.AmTr_v1.0_scaffold00002.562.
Subsystem: assimilatory sulfate reduction II

- ATP + beta-D-Ribofuranose -> ADP + H+ + ribose-5-phosphate in the cytosol_0. deoxyribokinase (EC 2.7.1.15), encoded by evm_27.model.AmTr_v1.0_scaffold00303.2.
- ATP + beta-D-Ribofuranose -> ADP + H+ + ribose-5-phosphate in the stroma_0. deoxyribokinase_d0 (EC 2.7.1.15), encoded by evm_27.model.AmTr_v1.0_scaffold00303.2.
Subsystem: ribose phosphorylation

- UDP-glucose + FRUCTOSE <-> UDP + Sucrose in the cytosol_0. sucrose UDP glucosyltransferase (EC 2.4.1.13), encoded by evm_27.model.AmTr_v1.0_scaffold00106.5 or evm_27.model.AmTr_v1.0_scaffold00044.21.
- UDP-glucose + FRUCTOSE <-> UDP + Sucrose in the stroma_0. sucrose UDP glucosyltransferase d0 (EC 2.4.1.13), encoded by evm_27.model.AmTr_v1.0_scaffold00106.5 or evm_27.model.AmTr_v1.0_scaffold00044.21.
Subsystem: sucrose degradation II (sucrose synthase)

- Phosphate + H+ + 5'-Deoxyadenosine <-> Adenine + 5-Deoxyribose-1-phosphate in the cytosol_0. 5 deoxyadenosine phosphorylase, encoded by unknown gene.
Subsystem: 5'-deoxyadenosine degradation I